One subsystem of iML1515 (jclachance/BOFdat), a genome-scale metabolic model of Escherichia coli str. K-12 substr. MG1655: 17 reactions and 19 genes.

- H2O + Allantoin → Allantoate + H+ in the cytosol. allantoinase (EC 3.5.2.5), encoded by allB [b0512].
- Allantoate + H2O + 2 H+ → S-ureidoglycine + CO2 + Ammonium in the cytosol. Allantoate amidinohydrolase, encoded by allC [b0516].
- S-ureidoglycine + H2O → (-)-Ureidoglycolate + Ammonium in the cytosol. ureidoglycine aminohydrolase, encoded by allE [b0515].
- (-)-Ureidoglycolate + H2O + 2 H+ → Glyoxylate + CO2 + 2 Ammonium in the cytosol. Ureidoglycolate hydrolase (EC 3.5.1.116, 3.5.3.19), encoded by allA [b0505].
- Bicarbonate + Cyanate + 3 H+ → 2 CO2 + Ammonium in the cytosol. Cyanate aminohydrolase (EC 4.2.1.104), encoded by cynS [b0340].
- ATP + CO2 + Ammonium ⇌ Carbamoyl phosphate + 2 H+ + ADP in the cytosol. Carbamate kinase (EC 2.7.2.2), encoded by ybcF [b0521].
- Ubiquinol-8 [cytosol] + Nitrate [periplasm] → Nitrite [periplasm] + Ubiquinone-8 [cytosol] + H2O [periplasm]. Nitrate reductase (Ubiquinol-8), encoded by napG [b2205] and napC [b2202] and napH [b2204] and (napA [b2206] and napB [b2203]).
- 2 H+ [periplasm] + Nitrite [periplasm] + 3 Menaquinol 8 [cytosol] → 3 Menaquinone 8 [cytosol] + Ammonium [periplasm] + 2 H2O [periplasm]. nitrite Reductase (Menaquinole-8, periplasm), encoded by nrfA [b4070] and nrfB [b4071] and nrfC [b4072] and nrfD [b4073].
- 2 H+ [periplasm] + 3 Ubiquinol-8 [cytosol] + Nitrite [periplasm] → Ammonium [periplasm] + 2 H2O [periplasm] + 3 Ubiquinone-8 [cytosol]. nitrite Reductase (Ubiquinole-8, periplasm), encoded by nrfA [b4070] and nrfB [b4071] and nrfC [b4072] and nrfD [b4073].
- Menaquinol 8 [cytosol] + Nitrate [periplasm] → H2O [periplasm] + Nitrite [periplasm] + Menaquinone 8 [cytosol]. Nitrate reductase (Menaquinol-8) (periplasm) (EC 1.7.99.4), encoded by (napA [b2206] and napB [b2203]) and napC [b2202].
- 2 O2 + Nicotinamide adenine dinucleotide phosphate - reduced + 2 Nitric oxide → Nicotinamide adenine dinucleotide phosphate + 2 Nitrate + H+ in the cytosol. nitric oxide dioxygenase (EC 1.14.12.17), encoded by hmp [b2552].
- 2 O2 + 2 Nitric oxide + Nicotinamide adenine dinucleotide - reduced → 2 Nitrate + H+ + Nicotinamide adenine dinucleotide in the cytosol. nitric oxide dioxygenase (EC 1.14.12.17), encoded by hmp [b2552].
- H+ + 2 Nitric oxide + Nicotinamide adenine dinucleotide - reduced → H2O + Nicotinamide adenine dinucleotide + Nitrous oxide in the cytosol. NADH:flavorubredoxin oxidoreductase (EC 1.7.1.14), encoded by norW [b2711] and norV [b2710].
- H2O + O2 + Dopamine → Hydrogen peroxide + 3,4-Dihydroxyphenylacetaldehyde + Ammonium in the periplasm. 4-(2-Aminoethyl)-1,2-benzenediol:oxygen oxidoreductase(deaminating)(flavin-containing) (EC 1.4.3.21, 1.4.3.4, 1.4.9.2), encoded by tynA [b1386].
- H2O + O2 + Tyramine → Hydrogen peroxide + 4-Hydroxyphenylacetaldehyde + Ammonium in the periplasm. Tyramine:oxygen oxidoreductase(deaminating)(flavin-containing) (periplasm) (EC 1.4.3.21, 1.4.3.22, 1.4.3.4), encoded by tynA [b1386].
- Phenethylamine + H2O + O2 → Hydrogen peroxide + Phenylacetaldehyde + Ammonium in the periplasm. Phenethylamine oxidase (EC 1.4.3.21, 1.4.3.22, 1.4.3.4), encoded by tynA [b1386].
- Phosphate + Oxalureate → Oxamate + Carbamoyl phosphate in the cytosol. oxamate transcarbamoylase (EC 2.1.3.5), no gene assigned.

Genes: allB, cynS, allA, ybcF, napG, napC, napH, napA, napB, hmp, norW, norV, tynA, nrfA, nrfB, nrfC, nrfD, allC, allE

Subsystem: Nitrogen Metabolism